One subsystem of AGORA2 Streptococcus agalactiae GB00651, a genome-scale metabolic model of Streptococcus agalactiae GB00651, version 2.01: 471 reactions and 123 genes.

1. Demand for ATP, Cytosolic
   ATP + H2O -> ADP + H+ + phosphate  (cytosol)

2. DNA replication
   -> DNA replication  (cytosol)
   Genes: SAG0335_RS112525 and (SAG0335_RS120780 or SAG0335_RS119500) and (SAG0335_RS117340 or QOR44_RS07790 [WP_000351869.1]) and (SAG0335_RS116515 or SAG0335_RS116810 or WP_000609568.1) and SAG0335_RS112620 and SAG0335_RS115905 and (WP_000221690.1 or SAG0335_RS117345) and SAG0335_RS120285 and SAG0335_RS117220 and SAG0335_RS120475 and SAG0335_RS112975 and unknown gene and SAG0335_RS118320 and (QOR44_RS03030 [WP_001106189.1] or SAG0335_RS120985 or gyrB [WP_000134196.1]) and (SAG0335_RS111490 or WP_000838186.1 or WP_000734875.1) and SAG0335_RS120090 and (SAG0335_RS115900 or dnaA [WP_000138202.1]) and unknown gene and (SAG0335_RS120875 or WP_001152975.1) and SAG0335_RS119790 and (SAG0335_RS111105 or WP_000246611.1) and SAG0335_RS112625 and SAG0335_RS113690

3. Protein biosynthesis
   -> Protein biosynthesis  (cytosol)
   Genes: SAG0335_RS119430 and SAG0335_RS120570 and SAG0335_RS119640 and SAG0335_RS119315 and SAG0335_RS119405 and SAG0335_RS119390 and SAG0335_RS119725 and SAG0335_RS115215 and SAG0335_RS115665 and SAG0335_RS112910 and unknown gene and SAG0335_RS118095 and SAG0335_RS113795 and (fmt [WP_000163893.1] or SAG0335_RS118325) and SAG0335_RS119350 and SAG0335_RS116150 and SAG0335_RS119310 and SAG0335_RS119565 and SAG0335_RS116125 and SAG0335_RS114535 and SAG0335_RS114350 and SAG0335_RS115515 and SAG0335_RS111785 and SAG0335_RS119340 and SAG0335_RS119395 and SAG0335_RS116995 and SAG0335_RS119385 and SAG0335_RS119320 and SAG0335_RS115820 and SAG0335_RS113865 and SAG0335_RS111715 and SAG0335_RS117005 and SAG0335_RS113835 and SAG0335_RS115955 and unknown gene and SAG0335_RS111710 and SAG0335_RS112115 and SAG0335_RS119910 and SAG0335_RS119360 and SAG0335_RS111775 and SAG0335_RS115220 and SAG0335_RS116805 and SAG0335_RS118105 and SAG0335_RS120200 and SAG0335_RS113365 and SAG0335_RS119445 and SAG0335_RS120580 and SAG0335_RS119365 and SAG0335_RS116095 and SAG0335_RS115205 and SAG0335_RS111480 and SAG0335_RS115210 and SAG0335_RS119400 and SAG0335_RS119345 and SAG0335_RS115185 and SAG0335_RS114235 and SAG0335_RS116610 and SAG0335_RS119325 and SAG0335_RS114230 and SAG0335_RS119330 and SAG0335_RS111835 and (SAG0335_RS114155 or SAG0335_RS119380) and SAG0335_RS117000 and SAG0335_RS119335 and SAG0335_RS119435 and SAG0335_RS117515 and SAG0335_RS118680 and SAG0335_RS119410 and SAG0335_RS116100 and SAG0335_RS116815 and SAG0335_RS119370 and SAG0335_RS120825 and SAG0335_RS112110 and SAG0335_RS113595 and SAG0335_RS119355 and SAG0335_RS115530 and SAG0335_RS119375

4. RNA transcription
   -> RNA transcription  (cytosol)
   Genes: SAG0335_RS117630 and SAG0335_RS116595 and SAG0335_RS116600 and (SAG0335_RS117775 or WP_000754611.1) and SAG0335_RS119440 and (rpoD [WP_000818341.1] or SAG0335_RS111495) and SAG0335_RS119785 and SAG0335_RS111865 and SAG0335_RS119770 and SAG0335_RS119765 and SAG0335_RS111930 and unknown genes

Boundary reactions, cytosol, leaves the system: 5-deoxyribose; 5-Methylthio-D-ribose; Hydroquinone; Sodium; Biotin; 5-Deoxyadenosine; teichuronic acid (GlcA + GalNac, 45 repeating unit).

Boundary reactions, cytosol, both ways: 4,5-dihydroxy-2,3-pentanedione; Produced biomass; Peptidoglycan polymer (n-1 subunits); Sulfur.

Boundary reactions, extracellular space, both ways: 1-hydroxy S-ibuprofen; 1-hydroxy S-ibuprofen-glucuronide; 1-OH-midazolam-glucuronide; 1-OH-midazolam; meso-2,6-Diaminoheptanedioate; 2-hydroxy-atorvastatin-acid / ortho-hydroxy-atorvastatin acid; 2-hydroxy-atorvastatin-acyl-glucuronide; 2-hydroxy-atorvastatin-lactone / ortho-hydroxy-atorvastatin lactone; 2-hydroxy-atorvastatin-lactone-glucuronide; 2-hydroxy-S-ibuprofen; 2-hydroxy S-ibuprofen-glucuronide; 2-Hydroxycarbamazepine; 2-Hydroxy Carbamazepine Glucuronide; 2-Hydroxymetronidazole; 2-Hydroxymetronidazole Glucuronide; 3-hydroxy S-ibuprofen; 3-hydroxy S-ibuprofen-glucuronide; 3-methoxy-acetaminophen; 3-Hydroxycarbamazepine; 3-Hydroxy Carbamazepine Glucuronide; 3-Hydroxydesloratadine; 3-Hydroxydesloratadine Glucuronide; 3-Hydroxy N-Desethylamiodarone (3-Hydroxy_MDEA) (M8); 3-Hydroxy N-Desethylamiodarone Glucuronide (3-Hydroxy_MDEA_Glc) (M15); 3-Hydroxymorphinan; 3-Hydroxymorphinan O-Glucuronide; 4-Amino-5-hydroxymethyl-2-methylpyrimidine; 4-Dehydroxytempol; 4-Dehydroxytempol 1-O-Glucuronide; 4-OH-midazolam-glucuronide; 4-Hydroxydiclofenac; 4-Hydroxydiclofenac Glucuronide; 4-Hydroxybenzyl Ketoprofen; 4-Hydroxybenzyl Ketoprofen Glucuronide; 4-Hydroxy Levamisole (M1); 4-Hydroxy Levamisole Glucuronide; 4-Hydroxymethamphetamine; 4-Hydroxymethamphetamine Glucuronide; 4-Hydroxypropanolol; 4-Hydroxypropranolol Glucuronide; 4-Hydroxytriazolam; 4-Hydroxy Triazolam Glucuronide; 4-Hydroxyvoriconazole; 4-Hydroxyvoriconazole Glucuronide; 4-OH-midazolam; 5-Hydroxy-Sulfapyridine; 5-Hydroxy-Sulfapyridine-O-Glucuronide; 5-hydroxy-fluvastatin; 5-hydroxy-fluvastatin-glucuronide; 6-beta-OH-gliclazide; 6-beta-OH-gliclazide-glucuronide; 6-hydroxy-fluvastatin; 6-hydroxy-fluvastatin-glucuronide; 7-beta-OH-gliclazide; 7-beta-OH-gliclazide-glucuronide; 7-hydroxy-Efavirenz; 7-hydroxy-Efavirenz Glucuronide; 8,14-Dihydroxyefavirenz; 8,14-Dihydroxyefavirenz Glucuronide; 8-hydroxy-Efavirenz; 8-hydroxy-Efavirenz Glucuronide; chenodeoxycholate; N-Hydroxylated Phenacetin; N-Hydroxylated Phenacetin Glucuronide; R-6-Hydroxywarfarin; R-6-Hydroxywarfarin Glucuronate; R-7-Hydroxywarfarin; R-7-Hydroxy Warfarin Glucuronate; R-8-Hydroxywarfarin; R-8-Hydroxywarfarin Glucuronate; S-4-Hydroxywarfarin; S-4-Hydroxywarfarin Glucuronate; S-6-Hydroxywarfarin; S-6-Hydroxywarfarin Glucuronate; Acetate; Acetyl 4-Aminobenzoylglycine; Acetyl 4-Aminobenzoylglycine Glucuronide; Acetaldehyde; N-acetyl-D-glucosamine; acetaminophen/ paracetamol; Acetaminophen Glucuronide; Acetaminophen glucuronide; N-acetylneuraminate; (R)-Acetoin; Adenine; Adenosylcobalamin; L-alanine; L-alanyl-L-aspartate; L-alanyl-L-glutamine; L-alanyl-L-glutamate; L-alanylglycine; L-alanyl-L-histidine; L-alanyl-L-leucine; L-alanyl-L-threonine; 4-Hydroxyalprazolam; 4-Hydroxyalprazolam Glucuronide; Alpha-Hydroxyalprazolam; Alpha-Hydroxyalprazolam Glucuronide; Desmethylalfentanil (AM14); Desmethylalfentanil Glucuronide (AM14 Glucuronide); AM1c (cyclosporine); AM1c-glucuronide (cyclosporine); N-(4-Hydroxyphenyl)Propanamide (AM5); N-(4-Hydroxyphenyl)Propanamide Glucuronide (AM5 Glucuronide); Desmethylnoralfentanil (AM6); Desmethylnoralfentanil Glucuronide (AM6 Glucuronide); Amiodarone; Carboxylamiodarone (M12); Carboxylamiodarone Glucuronide (M19); Amiodarone Glucuronide (M16); 4-Aminobenzoylglycine; 4-Aminobenzoylglycine Glucuronide; Oxidation Product Of M3 M6; Amantadine M6 Glucuronide; L-arabinose; Arbutin; L-arginine; Arsenobetaine; L-asparagine; L-aspartate; atorvastatin-acid; atorvastatin-acyl-glucuronide / G2; atorvastatin-ether-glucuronide -G1; atorvastatin-lactone; atorvastatin-lactone-ether-glucuronide / G3; (Bis-(P-Hydroxyphenyl)-Pyridyl-2-Methane; Bis-(P-Hydroxy-Phenyl)-Pyridyl-2-Methane Glucuronide; BILR 355; BILR M10; BILR M12; BILR M14; BILR M15; BILR M16; BILR M7; Bosentan; Bosentan Glucuronide; Biotin; benzoate; Benzoic Acid Glucuronide; calcium(2+); S-carboxy ibuprofen; S-carboxy ibuprofen glucuronide; Carbamazepine; Carbamazepine Glucuronide; Cadmium; CD6168; CD6168 Glucuronide; cellobiose; L-cysteinylglycine; Chloramphenicol.

Boundary reactions, extracellular space, both ways: Chloramphenicol 3-Glucuronide; Choline; Cholate; Choline sulfate; Citrate; Chloride; Celecoxib; Carboxycelecoxib; Carboxycelecoxib Glucuronide; Celecoxib Glucuronide; Clopidogrel Carboxylic Acid; Clopidogrel Acyl-Beta-D-Glucuronide; Carbon dioxide; Co2+; L-Carnitine; cerivastatin-M1; cerivastatin-M23; crotonobetaine; Cu2+; cerivastatin-M1-glucuronide; cerivastatin-M23-glucuronide; L-cysteine; Deaminated Amiodarone (M5); Deaminated Amiodarone Glucuronide (M14); Diclofenac; Diclofenac Acyl Glucuronide; deoxycholic acid; Di-N-Desethylamiodarone (DDEA); Di-N-Desethylamiodarone Glucuronide Conjugate (DDEA_Glc); Desmethylastemizole; Desmethylastemozole Glucuronide; Gemcitabine; 2,2-Difluorodeoxyuridine; glycochenodeoxycholate; 1,4-Dihydroxy-2-naphthoate; Diacetyl; Digoxin; Digoxin 16-Glucuronide; Deleobuvir; Deleobuvir Glucuronide; 5-O-Desmethyl Donepezil; 6-O-Desmethyldonepezil; Donepezil Metabolite M11; Donepezil Metabolite M12; Donepezil Metabolite M13; Donepezil Metabolite M14; Donepezil Metabolite M9; Etravarine Dihydroxylated (M4, M5, M6); Etravarine Dihydroxylated Glucuronide; Dihydroxyvoriconazole; Dihydroxyvoriconazole Glucuronide; 2-deoxy-D-ribose; Dextrorphan; Dextrorphan O-Glucuronide; Efavirenz; Efavirenz Glucuronide; Eltrombopag; Eltrombopag Glucuronide (M2); Eltrombopag M3 (Glucuronide Conjugate); Eltrombopag M4 (Glucuronide Conjugate); Estradiol c; Estriol c; Estrone cytosol; Ethanol; Ezetimibe; Ezetimibe Glucuronide; Fe2+; Fe3+; Ferrichrome; Formate; D-Fructose; fluvastatin; fluvstatin-glucuronide; des-isopropyl-dihydro-fluvastatin-tetranor; des-isopropyl-dihydro-fluvastatin-tetranor-glucuronide; D-Galactose; galactitol; D-Glucosamine; gamma-butyrobetaine; glycocholate; glucuronide-conjugate of 3-methoxy-acetaminophen; D-glucose; D-glucuronate; L-glutamine; Galantamine; Galantamine Glucuronide; L-glutamate; Glycine; Glycyl-L-asparagine; Glycyl-L-aspartate; glycine betaine; Glycerol; Glycerol 3-phosphate; Gly-Cys; Glycyl-L-glutamine; Glycyl-L-glutamate; Glycylleucine; Glycyl-L-methionine; Glycylphenylalanine; Glycylproline; Glycyl-L-tyrosine; Gemfibrozil; Gemfibrozil 1-O-Beta-Glucuronide; Gemfibrozil M1 (4-Ring Hydroxylated Metabolite); Gemfibrozil M2 (Benzyl Alcohol Metabolite); Gemfibrozil M3 (Benzoic Acid Metabolite); M3 Glucuronide; M2 Glucuronide; M1 Glucuronide; glucuronide-thiomethyl-acetaminophen conjugate; proton; Water; Hydrogen sulfide; L-histidine; Hesperetin; Hesperetin 3,7-Diglucuronide; Hesperetin 3-O-Glucuronide (Aglycone Of Hesperidin); Hesperetin 3-O-Sulfate; Hesperetin 3-O-Glucuronide 7-Sulfate; Hesperetin 7-O-Glucuronide (Aglycone Of Hesperidin); Hesperetin 7-O-Sulfate; Hesperetin 7-O-Glucuronide 3-Sulfate; ibuprofen-S; ibuprofen acyl glucuronide; L-isoleucine; Indomethacin; Indomethacin Glucuronide; Indinavir; Indanyl Glucuronide M1; Isosorbide 5-Mononitrate; Isosorbide 5-Mononitrate 2-Beta-D-Glucuronide; potassium; Ketoprofen (2-(3-Benzoylphenyl)Propionic Acid); Ketoprofen Glucuronide; D-lactate; L-lactate; L-leucine; Losartan-E3174/ losartan-M6; Losartan; Losartan-N1-glucuronide; Losartan-M4 (glucuronide derivative); Losartan-N2-glucuronide / Losartan-M7; L-lysine; Maltose; Maltohexaose; maltotriose; D-Mannose; mannotriose (beta-1,4); Midazolam; Midazolam Glucuronide.

Boundary reactions, extracellular space, both ways: Midazolam-Glucuronide; D-Methionine; L-methionine; L-methionyl-L-alanine; L-methionine-R-sulfoxide; L-Methionine Sulfoxide; magnesium; Misonidazole; Misonidazole Glucuronide; Mn2+; D-Mannitol; Menaquinone 7; Menaquinone 8; Morphine; Morphine 3-Glucuronide; Morphine 6-Glucuronide; Metronidazole; Metronidazole Beta-D-Glucuronide; Sodium; Nicotinate; Ammonium; Nisoldipine (M5); Nisoldipine (M5) Glucuronide; Norverapamil; Norverapamil Glucuronide; O2; O-Desmethylepigalantamine; O-Desmethylepigalantamine Glucuronide; O-Desmethylgalantamine; O-Desmethylgalantamine Glucuronide; Etravarine Monohydroxylated (M1, M2, M3); Etravarine Monohydroxylated Glucuronide (M7); P-Hydroxyphenobarbital; Phenobarbital O-Glucuronide; Ornithine; L-phenylalanine; Protoheme; p-hydroxyphenylpropionic acid; 3-(3-Hydroxyphenyl)Propionate Glucuronide; Phenacetin Glucuronide; hydrogenphosphate; (R)-Pantothenate; L-proline; Probenecid; Probenecid Acyl Beta-D-Glucuronide; Prontosil; Prontosil Glucuronide; Propranolol; Propranolol Glucuronide; Paroxetine Mi; Paroxetine Mii; Paroxetine Mii Glucuronide; Paroxetine Mi Glucuronide; Putrescine; pitavastatin; pitavastatin-glucuronide; pullulan (n=1200 repeat units, alpha-1,4 and alph-1,6 bounds); pravastatin; pravastatin glucuronide; Ubiquinone-8; R406; Lactam N-Glucuronide Of R406; R529; Glucuronide R529; Regorafenib; Repaglinide; Repaglinide Acyl-Beta-D-Glucuronide; D-ribose; Riboflavin; SKF 104557 (N-Despropyl Ropinirole); SKF 104557 Carbamyl Glucuronide; SKF 96990; SKF 96990 Glucuronide; Hydroxy Ropinirole; SKF 89124 Glucuronide; rosuvastatin; rosuvastatin-glucuronide; Salicin; Sb-611855 (Intermediate Of M3); Sb_Y (Intermediate Of M4); D-glucitol; SCH 488128; SCH 57871; SCH 57871 Glucuronide; L-serine; Nw 1689 (N-Dealkylated Safinamide); Nw 1689 Acyl Glucuronide; Sulfathiazole; Sulfathiazole Glucuronide; simvastatin-acyl-glucuronide; 2-Sulfamoylacetylphenol; 2-Sulfamoylacetylphenol Glucuronide; simvastatin dihydroxy acid form; SN-38; SN38 glucuronide; sulfate; Spermidine; Sulfinpyrazone; Sulfinpyrazone Glucuronide; Sulfinpyrazone Sulfone; Sulfinpyrazone Sulfone Glucuronide; Sitagliptin; Sitagliptin M3 (Ether Glucuronide Conjugate Of A Hydroxylated Derivative); Sitagliptin M4 (N-Carbomyl Glucuronide Conjugate); Succinate; Sucrose; N-(2-Methyl-3-Chlorophenyl)-Anthranilic Acid; Taurine; taurocholate; taurochenodeoxycholate; Taurodeoxycholic acid; Troglitazone; Troglitazone Glucuronide; Thiamin; L-threonine; thiomethyl-sulphoxide-conjugate-acetaminophen; Tolfenamic Acid; Tolfenamic Acid 1A; Tolfenamic Acid 1B; Tolfenamic Acid 1X; Tolfenamic Acid 2; Tolfenamic Acid 2A; Tolfenamic Acid 3; Tolfenamic Acid 4; N-(2-Hydroxymethyl-3-Chlorophenyl)-Anthranilic Acid; N-(2-Hydroxymethyl-3-Chloro-4-Hydroxyphenyl)-Anthranilic Acid; N-(2-Formyl-3-Chlorophenyl) Anthranilic Acid; N-(2-Methyl-3- Chloro-4-Hydroxyphenyl)-Anthranilic Acid; Tolfenamic Acid M4A; N-(2-Methyl-3-Chloro-5-Hydroxyphenyl)-Anthranilic Acid; Tolfenamic Acid M5A; Tolfenamic Acid M5B; N-(2-Carboxy-3-Chlorophenyl)-Anthranilic Acid; N-(2-Methyl-3-Chloro-4-Metoxyphenyl)-Anthranilic Acid; Telmisartan; Telmisartan Glucuronide; thiomethyl-conjugate-acetaminophen; Tolcapone; Tolcapone N-Acetyl Amino Metabolite; Tolcapone N-Acetyl Amino Glucuronide; Tolcapone Amine Derivative; Tolcapone Amine Glucuronide; Tolcapone 3-Beta-D-Glucuronide; Tempol 1-O-Glucuronide And 4-O-Glucoside; Tempol 4-O-Glucoside; Tempol 4-O-Glucuronide; Tempol Hydroxylamine; Trehalose; L-tryptophan; thiomethyl-sulphoxide-acetaminophen-glucuronide.

Boundary reactions, extracellular space, both ways: L-tyrosine; uracil; Urea; L-valine; Xanthine; Zinc.

Subsystem: Exchange/demand reaction